Riboflavin Metabolism in an organism or community that the file does not name
Subsystem of Pan_Lac_Representatives-Multi (Chrats-Melkonian/mi_cheese), a genome-scale metabolic model of an organism or community that the file does not name. It holds 4 reactions and 2 genes.

1. _5-amino-6-(5-phosphoribosylamino)uracil reductase (APRAUR_copy_1), EC 1.1.1.193
   NADPH [cytosol] + H+ [C_c] + 5-Amino-6-(5'-phosphoribosylamino)uracil [C_c] -> NADP+ [cytosol] + 5-Amino-6-(5'-phosphoribitylamino)uracil [C_c]
   Genes: OG339_CHCC3053_03866 and OG1179_CHCC6086_00634

2. pyrimidine phosphatase (PMDPHT), EC 3.1.3.-, 3.1.3.104
   H2O [C_c] + 5-Amino-6-(5'-phosphoribitylamino)uracil [C_c] -> Phosphate [cytosol] + 4-(1-D-Ribitylamino)-5-aminouracil [C_c]
   Genes: OG339_CHCC3053_03866 and OG1179_CHCC6086_00634

3. riboflavin synthase (RBFSa), EC 2.5.1.9
   3,4-dihydroxy-2-butanone 4-phosphate [C_c] + 4-(1-D-Ribitylamino)-5-aminouracil [C_c] -> 2 H2O [C_c] + 6,7-Dimethyl-8-(1-D-ribityl)lumazine [C_c] + Phosphate [cytosol]
   Genes: OG1179_CHCC6086_00634

4. riboflavin synthase (RBFSb), EC 2.5.1.9
   2 6,7-Dimethyl-8-(1-D-ribityl)lumazine [C_c] -> 4-(1-D-Ribitylamino)-5-aminouracil [C_c] + Riboflavin [cytosol]
   Genes: OG339_CHCC3053_03866

Genes: OG339_CHCC3053_03866, OG1179_CHCC6086_00634